Path2Models BMID000000141801: Carotenoid biosynthesis
Organism: Bordetella avium (strain 197N)
3 reactions and 3 genes.
The model assigns no subsystems; reactions are grouped by the KEGG pathway of their KEGG reaction, so a group may be only a fragment of its pathway. Arrows are two-way because the pipeline did not curate directions.

1. Geranylgeranyl-diphosphate:geranylgeranyl-diphosphate geranylgeranyltransferase (MNXR57020_i), EC 2.5.1.32, 2.5.1.99
   2 Geranylgeranyl diphosphate <=> diphosphate(3-) + (1R,2R,3R)-prephytoene diphosphate  (intracellular)
   Genes: BAV2418

2. prephytoene diphosphate:geranylgeranyl-diphosphate geranylgeranyltransferase (MNXR15602_i), EC 2.5.1.32
   diphosphate(3-) + 15-cis-phytoene <=> (1R,2R,3R)-prephytoene diphosphate  (intracellular)
   Genes: BAV2418

3. prephytoene diphosphate:geranylgeranyl-diphosphate geranylgeranyltransferase (MNXR8603_i), EC 2.5.1.32, 2.5.1.99
   diphosphate(3-) + all-trans-phytoene <=> (1R,2R,3R)-prephytoene diphosphate  (intracellular)
   Genes: BAV2418 or MetaCyc_GCKI_2464_MONOMER or MetaCyc_GCKI_2465_MONOMER

Genes: BAV2418, MetaCyc_GCKI_2464_MONOMER, MetaCyc_GCKI_2465_MONOMER